Cecum.out.p_ctg.gfa.seq.fa.len.circular.fa.120 (ParkinsonLab/ChickenGIT_modeling): PWY-8328
Organism: an organism or community that the file does not name
3 reactions.

1. Acetate:CoA ligase (AMP-forming), EC 6.2.1.1
   ATP + CoA + Acetate => PPi + H+ + Acetyl-CoA + AMP  (cytosol)

2. ATP:acetate adenylyltransferase, EC 6.2.1.1
   ATP + Acetate => PPi + Acetyl adenylate  (cytosol)

3. acetyl adenylate:CoA acetyltransferase, EC 6.2.1.1
   CoA + Acetyl adenylate => H+ + Acetyl-CoA + AMP  (cytosol)